iECH74115_1262 (pascalaldo/bigg_models_data): Anaplerotic Reactions
Organism: an organism or community that the file does not name
8 reactions and 9 genes.

- Isocitrate → Succinate + Glyoxylate in the cytosol. Isocitrate lyase (EC 4.1.3.1), encoded by ECH74115_5485.
- Acetyl-CoA + Glyoxylate + H2O → Coenzyme A + L-Malate + H+ in the cytosol. malate synthase (EC 2.3.3.9), encoded by ECH74115_5484.
- Nicotinamide adenine dinucleotide + L-Malate → Pyruvate + CO2 + Nicotinamide adenine dinucleotide - reduced in the cytosol. malic enzyme (NAD) (EC 1.1.1.38, 1.1.1.39), encoded by ECH74115_2091.
- Nicotinamide adenine dinucleotide phosphate + L-Malate → CO2 + Pyruvate + Nicotinamide adenine dinucleotide phosphate - reduced in the cytosol. malic enzyme (NADP) (EC 1.1.1.40), encoded by ECH74115_3684.
- Diphosphate + H2O → 2 Phosphate + H+ in the cytosol. inorganic diphosphatase (EC 3.6.1.1), encoded by ECH74115_3995 or ECH74115_5743 or ECH74115_3725.
- Inorganic triphosphate + H2O → Diphosphate + Phosphate + H+ in the cytosol. inorganic triphosphatase (EC 3.6.1.25), encoded by ECH74115_3725 or ECH74115_3995.
- CO2 + Phosphoenolpyruvate + H2O → Oxaloacetate + Phosphate + H+ in the cytosol. phosphoenolpyruvate carboxylase (EC 4.1.1.31), encoded by ECH74115_5416.
- Oxaloacetate + ATP → ADP + CO2 + Phosphoenolpyruvate in the cytosol. phosphoenolpyruvate carboxykinase (EC 4.1.1.49), encoded by ECH74115_4709.